A KEGG organism pathway
Organism: Sphingopyxis sp. FD7 (Prokaryotes > Bacteria > Alphaproteobacteria > Sphingopyxis)
Derived from the reference map by orthology, which does not show that the pathway is active here.
Only part of this genome's gene assignments is listed here.

Reaction sequence 1 (genes listed for only part of it)
(1) D-Glyceraldehyde 3-phosphate + Pyruvate <=> 1-Deoxy-D-xylulose 5-phosphate. Pyruvate + D-Glyceraldehyde 3-phosphate <=> 1-Deoxy-D-xylulose 5-phosphate + CO2 (R05636, EC 2.2.1.7). Catalysed by 1-deoxy-D-xylulose-5-phosphate synthase: dxs (SPYCA_2505).
(2) 1-Deoxy-D-xylulose 5-phosphate => 2-C-Methyl-D-erythritol 4-phosphate. 2-C-Methyl-D-erythritol 4-phosphate + NADP+ <=> 1-Deoxy-D-xylulose 5-phosphate + NADPH + H+ (R05688, EC 1.1.1.267). Catalysed by 1-deoxy-D-xylulose-5-phosphate reductoisomerase: SPYCA_0568.
(3) 2-C-Methyl-D-erythritol 4-phosphate => 4-(Cytidine 5'-diphospho)-2-C-methyl-D-erythritol. 2-C-Methyl-D-erythritol 4-phosphate + CTP <=> 4-(Cytidine 5'-diphospho)-2-C-methyl-D-erythritol + Diphosphate (R05633, EC 2.7.7.60). Catalysed by 2-C-methyl-D-erythritol 4-phosphate cytidylyltransferase / 2-C-methyl-D-erythritol 2,4-cyclodiphosphate synthase: SPYCA_1198.
(4) 4-(Cytidine 5'-diphospho)-2-C-methyl-D-erythritol => 2-Phospho-4-(cytidine 5'-diphospho)-2-C-methyl-D-erythritol. 4-(Cytidine 5'-diphospho)-2-C-methyl-D-erythritol + ATP <=> 2-Phospho-4-(cytidine 5'-diphospho)-2-C-methyl-D-erythritol + ADP (R05634, EC 2.7.1.148). Catalysed by 4-diphosphocytidyl-2-C-methyl-D-erythritol kinase: SPYCA_1086.
(5) 2-Phospho-4-(cytidine 5'-diphospho)-2-C-methyl-D-erythritol => 2-C-Methyl-D-erythritol 2,4-cyclodiphosphate. 2-Phospho-4-(cytidine 5'-diphospho)-2-C-methyl-D-erythritol <=> 2-C-Methyl-D-erythritol 2,4-cyclodiphosphate + CMP (R05637, EC 4.6.1.12). Catalysed by 2-C-methyl-D-erythritol 4-phosphate cytidylyltransferase / 2-C-methyl-D-erythritol 2,4-cyclodiphosphate synthase: SPYCA_1198.
(6) 2-C-Methyl-D-erythritol 2,4-cyclodiphosphate => 1-Hydroxy-2-methyl-2-butenyl 4-diphosphate. 2-C-Methyl-D-erythritol 2,4-cyclodiphosphate + 2 Reduced ferredoxin <=> 1-Hydroxy-2-methyl-2-butenyl 4-diphosphate + H2O + 2 Oxidized ferredoxin (R08689, EC 1.17.7.1). Catalysed by (E)-4-hydroxy-3-methylbut-2-enyl-diphosphate synthase: ispG (SPYCA_2022). Alternatively: 1-Hydroxy-2-methyl-2-butenyl 4-diphosphate + H2O + Oxidized flavodoxin <=> 2-C-Methyl-D-erythritol 2,4-cyclodiphosphate + Reduced flavodoxin (R10859, EC 1.17.7.3). Catalysed by (E)-4-hydroxy-3-methylbut-2-enyl-diphosphate synthase: ispG.
(7) 1-Hydroxy-2-methyl-2-butenyl 4-diphosphate => Isopentenyl diphosphate. 1-Hydroxy-2-methyl-2-butenyl 4-diphosphate + 2 Reduced ferredoxin + 2 H+ <=> Isopentenyl diphosphate + 2 Oxidized ferredoxin + H2O (R05884, EC 1.17.7.4). Catalysed by 4-hydroxy-3-methylbut-2-en-1-yl diphosphate reductase: SPYCA_1037.
(8) Isopentenyl diphosphate <=> Dimethylallyl diphosphate. Reaction R01123.

Reaction sequence 2 (genes listed for only part of it)
(1) Dimethylallyl diphosphate + Isopentenyl diphosphate => Geranyl diphosphate. Dimethylallyl diphosphate + Isopentenyl diphosphate <=> Diphosphate + Geranyl diphosphate (R01658, EC 2.5.1.1). Catalysed by farnesyl diphosphate synthase: SPYCA_0151.
(2) Geranyl diphosphate + Isopentenyl diphosphate => trans,trans-Farnesyl diphosphate. Geranyl diphosphate + Isopentenyl diphosphate <=> Diphosphate + trans,trans-Farnesyl diphosphate (R02003, EC 2.5.1.10). Catalysed by farnesyl diphosphate synthase: SPYCA_0151.
(3) trans,trans-Farnesyl diphosphate + Isopentenyl diphosphate => Geranylgeranyl diphosphate. Reaction R02061.

Further reactions
- 1-Hydroxy-2-methyl-2-butenyl 4-diphosphate => Dimethylallyl diphosphate. Dimethylallyl diphosphate + 2 Oxidized ferredoxin + H2O <=> 1-Hydroxy-2-methyl-2-butenyl 4-diphosphate + 2 Reduced ferredoxin + 2 H+ (R08210, EC 1.17.7.4). Catalysed by 4-hydroxy-3-methylbut-2-en-1-yl diphosphate reductase: SPYCA_1037.
- trans,trans-Farnesyl diphosphate => di-trans,poly-cis-Undecaprenyl diphosphate. trans,trans-Farnesyl diphosphate + 8 Isopentenyl diphosphate <=> di-trans,poly-cis-Undecaprenyl diphosphate + 8 Diphosphate (R06447, EC 2.5.1.31). Catalysed by undecaprenyl diphosphate synthase: SPYCA_0566.
- trans,trans-Farnesyl diphosphate => all-trans-Octaprenyl diphosphate. trans,trans-Farnesyl diphosphate + 5 Isopentenyl diphosphate <=> all-trans-Octaprenyl diphosphate + 5 Diphosphate (R09248, EC 2.5.1.90). Catalysed by octaprenyl-diphosphate synthase: SPYCA_0844.

Name of this pathway: Terpenoid backbone biosynthesis - Sphingopyxis sp. FD7
KEGG pathway spfd00900
Class: Metabolism > Metabolism of terpenoids and polyketides
